Zea_mays_SEED_model (pascalschlaepferprivate/fba_model_tests): C4 photosynthetic carbon assimilation cycle, NAD-ME type
Organism: an organism or community that the file does not name
4 reactions.
The model file names no subsystems; reactions are grouped by the subsystem or pathway that their identifiers have in BiGG, VMH, KEGG or MetaCyc, so a group may be only a fragment of its pathway.

1. L-alanine transport via diffusion (extracellular to periplasm) (rxn08104_d0)
   L-Alanine [cytosol_0] ⇌ L-Alanine [stroma_0]
   Genes: unknown gene

2. L-aspartate transport via diffusion (extracellular to periplasm) (rxn08170_d0)
   L-Aspartate [cytosol_0] ⇌ L-Aspartate [stroma_0]
   Genes: unknown gene

3. L-aspartate transport via diffusion (extracellular to periplasm) (rxn08170_m0)
   L-Aspartate [cytosol_0] ⇌ L-Aspartate [mitochondria_0]
   Genes: unknown gene

4. L-aspartate transport via diffusion (extracellular to periplasm) (rxn08170_x0)
   L-Aspartate [cytosol_0] ⇌ L-Aspartate [peroxisome_0]
   Genes: unknown gene